1522315.4 (emmamglass/ProbioticsAndWomensHealth): Ubiquinone and other terpenoid-quinone biosynthesis
Organism: Numidum massiliense
21 reactions and 22 genes.
The model file names no subsystems; reactions are grouped by the subsystem or pathway that their identifiers have in BiGG, VMH, KEGG or MetaCyc, so a group may be only a fragment of its pathway.
Gene identifiers with a prefix, such as keb:GXN75_08865, appear to be sequence matches in KEGG and can belong to other species.

1. Tyrosine Transaminase (rxn37937_c), EC 2.6.1.1, 2.6.1.5, 2.6.1.57
   2-Oxoglutarate + L-Tyrosine ⇌ L-Glutamate + p-hydroxyphenylpyruvate  (cytosol)
   Genes: keb:GXN75_08865 or ntr:B0W44_14065

2. R08774 (rxn15783_c), EC 2.1.1.201
   2-Polyprenyl-6-methoxy-1,4-benzoquinone + S-Adenosyl-L-methionine ⇌ 2-Polyprenyl-3-methyl-6-methoxy-1,4-benzoquinone + S-Adenosyl-homocysteine + H+  (cytosol)
   Genes: lru:HMPREF0538_20135 or mbar:MSBR2_2594 or mett:CIT01_04625 or ntr:B0W44_13790 or ipa:Isop_1159

3. S-Adenosyl-L-Methione:Demethylmenaquinone Methyltransferase (rxn06831_c), EC 2.1.1.163
   2dmmq7 + S-Adenosyl-L-methionine ⇌ mql7 + S-Adenosyl-homocysteine + H+  (cytosol)
   Genes: lru:HMPREF0538_20135 or mbar:MSBR2_2594 or mett:CIT01_04625 or ntr:B0W44_13790 or ipa:Isop_1159

4. S-adenosyl-L-methione:demethylmenaquinol methyltransferase (rxn16584_c), EC 2.1.1.163
   Demethylmenaquinol + S-Adenosyl-L-methionine ⇌ Menaquinol + S-Adenosyl-homocysteine + H+  (cytosol)
   Genes: lru:HMPREF0538_20135 or mbar:MSBR2_2594 or mett:CIT01_04625 or ntr:B0W44_13790 or ipa:Isop_1159

5. R05614 (rxn32357_c), EC 2.1.1.64
   2-Octaprenyl-3-methyl-5-hydroxy-6-methoxy-1,4-benzoquinone + S-Adenosyl-L-methionine ⇌ Ubiquinone-8 + S-Adenosyl-homocysteine + 3 H+  (cytosol)
   Genes: ccn:H924_05950 or bpu:BPUM_3472

6. S-Adenosyl-L-Methionine:3-(All-Trans-Octaprenyl)Benzene-1,2-Diol 2-O-Methyltransferase (rxn03395_c), EC 2.1.1.222
   2-Octaprenyl-6-hydroxyphenol + S-Adenosyl-L-methionine ⇌ 2-Octaprenyl-6-methoxyphenol + S-Adenosyl-homocysteine + H+  (cytosol)
   Genes: ccn:H924_05950 or bpu:BPUM_3472

7. S-Adenosyl-L-Methionine:3-Polyprenylcatechol 1-O-Methyltransferase; (rxn33220_c), EC 2.1.1.-, 2.1.1.222
   3-Polyprenylcatechol + S-Adenosyl-L-methionine ⇌ 2-Polyprenyl-6-methoxyphenol + S-Adenosyl-homocysteine + H+  (cytosol)
   Genes: ccn:H924_05950 or bpu:BPUM_3472

8. R08781 (rxn15785_c), EC 2.1.1.114, 2.1.1.64
   2-Polyprenyl-3-methyl-5-hydroxy-6-methoxy-1,4-benzoquinone + S-Adenosyl-L-methionine ⇌ S-Adenosyl-homocysteine + Q  (cytosol)
   Genes: ccn:H924_05950 or bpu:BPUM_3472

9. Nadh:Menaquinone Oxidoreductase (rxn11156_c), EC 1.6.5.2
   NADH + H+ + mql7 ⇌ NAD + Menaquinol  (cytosol)
   Genes: nmv:NITMOv2_3605 or gwc:GWCH70_0518

10. rxn03397_c, EC 2.1.1.201
   2-Octaprenyl-6-methoxy-1,4-benzoquinone + S-Adenosyl-L-methionine → 2-Octaprenyl-3-methyl-6-methoxy-1,4-benzoquinone + S-Adenosyl-homocysteine + H+  (cytosol)
   Genes: lru:HMPREF0538_20135 or mbar:MSBR2_2594 or mett:CIT01_04625 or ntr:B0W44_13790 or ipa:Isop_1159

11. 4-Hydroxybenzoyl-CoA hydrolase (rxn00965_c), EC 3.1.2.23
   4-Hydroxybenzoyl-CoA + H2O → 4-Hydroxybenzoate + CoA + H+  (cytosol)
   Genes: mthd:A3224_03380 or lil:LA_3529

12. Menf (rxn19940_c), EC 5.4.4.2, 5.4.99.6
   Chorismate ⇌ Isochorismate  (cytosol)
   Genes: keb:GXN75_05400

13. Sephchc Synthase (rxn17648_c), EC 2.2.1.9
   2-Oxoglutarate + H+ + Isochorismate → CO2 + 2-Succinyl-5-enolpyruvyl-6-hydroxy-3-cyclohexene-1-carboxylate  (cytosol)
   Genes: ntr:B0W44_12850

14. 5-Enolpyruvoyl-6-Hydroxy-2-Succinylcyclohex-3-Ene-1-Carboxylate Pyruvate-Lyase [(1R,6R)-6-Hydroxy-2-Succinylcyclohexa-2,4-Diene-1-Carboxylate-Forming] (rxn25492_c), EC 4.2.99.20
   2-Succinyl-5-enolpyruvyl-6-hydroxy-3-cyclohexene-1-carboxylate → Pyruvate + SHCHC  (cytosol)
   Genes: ntr:B0W44_12855

15. (1R,6R)-6-hydroxy-2-succinylcyclohexa-2,4-diene-1-carboxylate hydrolyase (2-succinylbenzoate-forming) (rxn20471_c), EC 4.2.1.113
   SHCHC → H2O + Succinylbenzoate  (cytosol)
   Genes: bon:A361_29075

16. O-Succinylbenzoate:CoA ligase (AMP-forming) (rxn02831_c), EC 6.2.1.26
   Succinylbenzoate + ATP + CoA → Succinylbenzoyl-CoA + PPi + AMP + H+  (cytosol)
   Genes: ntr:B0W44_12865

17. Naphthoate Synthase (rxn32673_c), EC 4.1.3.36
   H+ + Succinylbenzoyl-CoA ⇌ 1,4-Dihydroxy-2-naphthoyl-CoA + H2O  (cytosol)
   Genes: bmq:BMQ_4889

18. 1,4-dihydroxy-2-naphthoyl-CoA hydrolase (rxn25494_c), EC 3.1.2.28
   H2O + 1,4-Dihydroxy-2-naphthoyl-CoA → CoA + H+ + 1-4-Dihydroxy-2-naphthoate  (cytosol)
   Genes: pku:AUO94_15470

19. rxn04673 (rxn04673_c), EC 2.5.1.-
   1-4-Dihydroxy-2-naphthoate + Phytyl diphosphate → Demethylphylloquinone + CO2 + PPi + 2 H+  (cytosol)
   Genes: ntr:B0W44_12840

20. rxn04674 (rxn04674_c), EC 2.1.1.163
   Demethylphylloquinone + S-Adenosyl-L-methionine → Vitamin K1 + S-Adenosyl-homocysteine + H+  (cytosol)
   Genes: lru:HMPREF0538_20135 or mbar:MSBR2_2594 or mett:CIT01_04625 or ntr:B0W44_13790 or ipa:Isop_1159

21. R07501 (rxn23797_c), EC 2.1.1.-, 2.1.1.295
   2-Methyl-6-phytylquinol + S-Adenosyl-L-methionine → 2,3-Dimethyl-5-phytylquinol + S-Adenosyl-homocysteine + H+  (cytosol)
   Genes: pbm:CL52_05635

Genes: ntr:B0W44_12865, bon:A361_29075, keb:GXN75_08865, ntr:B0W44_14065, lru:HMPREF0538_20135, mbar:MSBR2_2594, mett:CIT01_04625, ntr:B0W44_13790, ipa:Isop_1159, mthd:A3224_03380, lil:LA_3529, ccn:H924_05950, bpu:BPUM_3472, keb:GXN75_05400, pbm:CL52_05635, bmq:BMQ_4889, ntr:B0W44_12840, nmv:NITMOv2_3605, gwc:GWCH70_0518, pku:AUO94_15470, ntr:B0W44_12855, ntr:B0W44_12850